# Biosynthesis of cofactors - Rubrivivax gelatinosus (part 2 of 2)
KEGG pathway rge01240
Organism: Rubrivivax gelatinosus (Prokaryotes > Bacteria > Betaproteobacteria > Rubrivivax)
Projected from a reference pathway through KEGG orthologs, so not all of it need apply to this organism.

## Pimeloyl-ACP biosynthesis, BioC-BioH pathway, malonyl-ACP => pimeloyl-ACP (module M00572, partly present)
(4) 3-Hydroxyglutaryl-[acp] methyl ester => Enoylglutaryl-[acp] methyl ester. 3-Hydroxyglutaryl-[acp] methyl ester <=> Enoylglutaryl-[acp] methyl ester + H2O (R10117, EC 4.2.1.59). Catalysed by 3-hydroxyacyl-[acyl-carrier-protein] dehydratase: fabZ (RGE_27280).
(5) Enoylglutaryl-[acp] methyl ester => Glutaryl-[acp] methyl ester. Enoylglutaryl-[acp] methyl ester + NADPH + H+ <=> Glutaryl-[acp] methyl ester + NADP+ (R10118, EC 1.3.1.10). Catalysed by enoyl-[acyl-carrier protein] reductase I: fabI (RGE_28280).
(6) Glutaryl-[acp] methyl ester => 3-Ketopimeloyl-[acp] methyl ester. Glutaryl-[acp] methyl ester + Malonyl-[acyl-carrier protein] <=> 3-Ketopimeloyl-[acp] methyl ester + CO2 + Acyl-carrier protein (R10119, EC 2.3.1.179). Catalysed by 3-oxoacyl-[acyl-carrier-protein] synthase II: RGE_17260, fabF.
(7) 3-Ketopimeloyl-[acp] methyl ester => 3-Hydroxypimeloyl-[acp] methyl ester. 3-Ketopimeloyl-[acp] methyl ester + NADPH + H+ <=> 3-Hydroxypimeloyl-[acp] methyl ester + NADP+ (R10120, EC 1.1.1.100). Catalysed by 3-oxoacyl-[acyl-carrier protein] reductase: RGE_09700, RGE_21750, RGE_29640, RGE_29800, fabG, RGE_41310, RGE_42180.
(8) 3-Hydroxypimeloyl-[acp] methyl ester => Enoylpimeloyl-[acp] methyl ester. 3-Hydroxypimeloyl-[acp] methyl ester <=> Enoylpimeloyl-[acp] methyl ester + H2O (R10121, EC 4.2.1.59). Catalysed by 3-hydroxyacyl-[acyl-carrier-protein] dehydratase: fabZ.
(9) Enoylpimeloyl-[acp] methyl ester => Pimeloyl-[acyl-carrier protein] methyl ester. Enoylpimeloyl-[acp] methyl ester + NADPH + H+ <=> Pimeloyl-[acyl-carrier protein] methyl ester + NADP+ (R10122, EC 1.3.1.10). Catalysed by enoyl-[acyl-carrier protein] reductase I: fabI.
(10) Pimeloyl-[acyl-carrier protein] methyl ester => Pimeloyl-[acyl-carrier protein]. Reaction R09725. No gene is listed for this step.

## Riboflavin biosynthesis, plants and bacteria, GTP => riboflavin/FMN/FAD (module M00125, partly present)
(1) GTP => 2,5-Diamino-6-(5-phospho-D-ribosylamino)pyrimidin-4(3H)-one. GTP + 4 H2O <=> Formate + 2,5-Diamino-6-(5-phospho-D-ribosylamino)pyrimidin-4(3H)-one + 2 Orthophosphate (R00425, EC 3.5.4.25). Catalysed by 3,4-dihydroxy 2-butanone 4-phosphate synthase / GTP cyclohydrolase II: ribBA (RGE_39060).
(2) 2,5-Diamino-6-(5-phospho-D-ribosylamino)pyrimidin-4(3H)-one => 5-Amino-6-(5'-phosphoribosylamino)uracil. 2,5-Diamino-6-(5-phospho-D-ribosylamino)pyrimidin-4(3H)-one + H2O <=> 5-Amino-6-(5'-phosphoribosylamino)uracil + Ammonia (R03459, EC 3.5.4.26). Catalysed by diaminohydroxyphosphoribosylaminopyrimidine deaminase / 5-amino-6-(5-phosphoribosylamino)uracil reductase: ribD (RGE_39040).
(3) 5-Amino-6-(5'-phosphoribosylamino)uracil => 5-Amino-6-(5'-phospho-D-ribitylamino)uracil. 5-Amino-6-(5'-phospho-D-ribitylamino)uracil + NADP+ <=> 5-Amino-6-(5'-phosphoribosylamino)uracil + NADPH + H+ (R03458, EC 1.1.1.193). Catalysed by diaminohydroxyphosphoribosylaminopyrimidine deaminase / 5-amino-6-(5-phosphoribosylamino)uracil reductase: ribD.
(4) 5-Amino-6-(5'-phospho-D-ribitylamino)uracil => 5-Amino-6-(1-D-ribitylamino)uracil. Reaction R07280. No gene is listed for this step.
(5) New starting compound: D-Ribulose 5-phosphate => L-3,4-Dihydroxybutan-2-one 4-phosphate. D-Ribulose 5-phosphate <=> L-3,4-Dihydroxybutan-2-one 4-phosphate + Formate (R07281, EC 4.1.99.12). Catalysed by 3,4-dihydroxy 2-butanone 4-phosphate synthase: ribB (RGE_24460); 3,4-dihydroxy 2-butanone 4-phosphate synthase / GTP cyclohydrolase II: ribBA.
(6) 5-Amino-6-(1-D-ribitylamino)uracil + L-3,4-Dihydroxybutan-2-one 4-phosphate => 6,7-Dimethyl-8-(D-ribityl)lumazine. 5-Amino-6-(1-D-ribitylamino)uracil + L-3,4-Dihydroxybutan-2-one 4-phosphate <=> 6,7-Dimethyl-8-(D-ribityl)lumazine + 2 H2O + Orthophosphate (R04457, EC 2.5.1.78). Catalysed by 6,7-dimethyl-8-ribityllumazine synthase: ribH (RGE_39070).
(7) 6,7-Dimethyl-8-(D-ribityl)lumazine => Riboflavin. 2 6,7-Dimethyl-8-(D-ribityl)lumazine <=> Riboflavin + 5-Amino-6-(1-D-ribitylamino)uracil (R00066, EC 2.5.1.9). Catalysed by riboflavin synthase: ribE (RGE_11750).
(8) Riboflavin => FMN. ATP + Riboflavin <=> ADP + FMN (R00549, EC 2.7.1.26). Catalysed by riboflavin kinase / FMN adenylyltransferase: RGE_14040.
(9) FMN => FAD. ATP + FMN <=> Diphosphate + FAD (R00161, EC 2.7.7.2). Catalysed by riboflavin kinase / FMN adenylyltransferase: RGE_14040.

## Ubiquinone biosynthesis, prokaryotes, chorismate (+ polyprenyl-PP) => ubiquinol (module M00117, partly present)
(1) Chorismate <=> 4-Hydroxybenzoate. Reaction R01302 (RGE_38580), as in step 1 of module M00989.
(2) 4-Hydroxybenzoate + all-trans-Polyprenyl diphosphate => 4-Hydroxy-3-polyprenylbenzoate. Reaction R05000 (ubiA), as in step 2 of module M00989.
(3) 4-Hydroxy-3-polyprenylbenzoate => 2-Polyprenylphenol. Reaction R04985 (ubiD, ubiX), as in step 3 of module M00989.
(4) 2-Polyprenylphenol => 2-Polyprenyl-6-hydroxyphenol. Reaction R08768. No gene is listed for this step.
(5) 2-Polyprenyl-6-hydroxyphenol => 2-Polyprenyl-6-methoxyphenol. Reaction R08769 (ubiG), as in step 5 of module M00989.
(6) 2-Polyprenyl-6-methoxyphenol => 2-Methoxy-6-all-trans-polyprenyl-1,4-benzoquinol. 2-Polyprenyl-6-methoxyphenol + Oxygen <=> 2-Methoxy-6-all-trans-polyprenyl-1,4-benzoquinol + H2O (R12658, EC 1.14.13.-). Catalysed by 2-octaprenyl-6-methoxyphenol hydroxylase: ubiH (RGE_44810).
(7) 2-Methoxy-6-all-trans-polyprenyl-1,4-benzoquinol => 5-Methoxy-2-methyl-3-(all-trans-polyprenyl)benzene-1,4-diol. Reaction R09737 (ubiE), as in step 7 of module M00989.
(8) 5-Methoxy-2-methyl-3-(all-trans-polyprenyl)benzene-1,4-diol => 3-Demethylubiquinol. 5-Methoxy-2-methyl-3-(all-trans-polyprenyl)benzene-1,4-diol + Reduced acceptor + Oxygen <=> 3-Demethylubiquinol + Acceptor + H2O (R12067, EC 1.14.99.60). Catalysed by 3-demethoxyubiquinol 3-hydroxylase: coq7 (RGE_08080).
(9) 3-Demethylubiquinol => Ubiquinol. Reaction R12657 (ubiG), as in step 9 of module M00989.

## Riboflavin biosynthesis, fungi, GTP => riboflavin/FMN/FAD (module M00911, partly present)
(1) GTP => 2,5-Diamino-6-(5-phospho-D-ribosylamino)pyrimidin-4(3H)-one. Reaction R00425 (ribBA), as in step 1 of module M00125.
(2) 2,5-Diamino-6-(5-phospho-D-ribosylamino)pyrimidin-4(3H)-one => 2,5-Diamino-6-(5-phospho-D-ribitylamino)pyrimidin-4(3H)-one. 2,5-Diamino-6-(5-phospho-D-ribosylamino)pyrimidin-4(3H)-one + NADH + H+ <=> 2,5-Diamino-6-(5-phospho-D-ribitylamino)pyrimidin-4(3H)-one + NAD+ (R09375, EC 1.1.1.302). Catalysed by 2,5-diamino-6-(ribosylamino)-4(3H)-pyrimidinone 5'-phosphate reductase: ribD (RGE_09730). Alternatively: 2,5-Diamino-6-(5-phospho-D-ribosylamino)pyrimidin-4(3H)-one + NADPH + H+ <=> 2,5-Diamino-6-(5-phospho-D-ribitylamino)pyrimidin-4(3H)-one + NADP+ (R09376, EC 1.1.1.302). Catalysed by 2,5-diamino-6-(ribosylamino)-4(3H)-pyrimidinone 5'-phosphate reductase: ribD.
(3) 2,5-Diamino-6-(5-phospho-D-ribitylamino)pyrimidin-4(3H)-one => 5-Amino-6-(5'-phospho-D-ribitylamino)uracil. Reaction R09377. No gene is listed for this step.
(4) 5-Amino-6-(5'-phospho-D-ribitylamino)uracil => 5-Amino-6-(1-D-ribitylamino)uracil. Reaction R07280. No gene is listed for this step.
(5) New starting compound: D-Ribulose 5-phosphate => L-3,4-Dihydroxybutan-2-one 4-phosphate. Reaction R07281 (ribB, ribBA), as in step 5 of module M00125.
(6) 5-Amino-6-(1-D-ribitylamino)uracil + L-3,4-Dihydroxybutan-2-one 4-phosphate => 6,7-Dimethyl-8-(D-ribityl)lumazine. Reaction R04457 (ribH), as in step 6 of module M00125.
(7) 6,7-Dimethyl-8-(D-ribityl)lumazine => Riboflavin. Reaction R00066 (ribE), as in step 7 of module M00125.
(8) Riboflavin => FMN. Reaction R00549 (RGE_14040), as in step 8 of module M00125.
(9) FMN => FAD. Reaction R00161 (RGE_14040), as in step 9 of module M00125.

## Menaquinone biosynthesis, chorismate (+ polyprenyl-PP) => menaquinol (module M00116, partly present)
(1) Chorismate <=> Isochorismate (R01717, EC 5.4.4.2). Catalysed by menaquinone-specific isochorismate synthase: menF (RGE_06730).
(2) Isochorismate => 2-Succinyl-5-enolpyruvyl-6-hydroxy-3-cyclohexene-1-carboxylate. Isochorismate + 2-Oxoglutarate <=> 2-Succinyl-5-enolpyruvyl-6-hydroxy-3-cyclohexene-1-carboxylate + CO2 (R08165, EC 2.2.1.9). Catalysed by 2-succinyl-5-enolpyruvyl-6-hydroxy-3-cyclohexene-1-carboxylate synthase: menD (RGE_06720).
(3) 2-Succinyl-5-enolpyruvyl-6-hydroxy-3-cyclohexene-1-carboxylate => (1R,6R)-6-Hydroxy-2-succinylcyclohexa-2,4-diene-1-carboxylate. 2-Succinyl-5-enolpyruvyl-6-hydroxy-3-cyclohexene-1-carboxylate <=> (1R,6R)-6-Hydroxy-2-succinylcyclohexa-2,4-diene-1-carboxylate + Pyruvate (R08166, EC 4.2.99.20). Catalysed by 2-succinyl-6-hydroxy-2,4-cyclohexadiene-1-carboxylate synthase: menH (RGE_06710).
(4) (1R,6R)-6-Hydroxy-2-succinylcyclohexa-2,4-diene-1-carboxylate => 2-Succinylbenzoate. Reaction R04031. No gene is listed for this step.
(5) 2-Succinylbenzoate => 2-Succinylbenzoyl-CoA. ATP + 2-Succinylbenzoate + CoA <=> AMP + Diphosphate + 2-Succinylbenzoyl-CoA (R04030, EC 6.2.1.26). Catalysed by o-succinylbenzoate---CoA ligase: menE (RGE_37230).
(6) 2-Succinylbenzoyl-CoA => 1,4-Dihydroxy-2-naphthoyl-CoA. 2-Succinylbenzoyl-CoA <=> 1,4-Dihydroxy-2-naphthoyl-CoA + H2O (R07263, EC 4.1.3.36). Catalysed by naphthoate synthase: menB (RGE_37240).
(7) 1,4-Dihydroxy-2-naphthoyl-CoA => 1,4-Dihydroxy-2-naphthoate. Reaction R07262. No gene is listed for this step.
(8) 1,4-Dihydroxy-2-naphthoate + all-trans-Polyprenyl diphosphate => Demethylmenaquinol. all-trans-Polyprenyl diphosphate + 1,4-Dihydroxy-2-naphthoate <=> Demethylmenaquinol + Diphosphate + CO2 (R10757, EC 2.5.1.74). Catalysed by 1,4-dihydroxy-2-naphthoate polyprenyltransferase: menA (RGE_33800).
(9) Demethylmenaquinol => Menaquinol. Demethylmenaquinol + S-Adenosyl-L-methionine <=> Menaquinol + S-Adenosyl-L-homocysteine (R09736, EC 2.1.1.163). Catalysed by demethylmenaquinone methyltransferase / 2-methoxy-6-polyprenyl-1,4-benzoquinol methylase: ubiE.

## De novo pyrimidine biosynthesis, glutamine (+ PRPP) => UMP (module M00051, partly present)
(1) L-Glutamine => Carbamoyl phosphate. 2 ATP + L-Glutamine + HCO3- + H2O <=> 2 ADP + Orthophosphate + L-Glutamate + Carbamoyl phosphate (R00575, EC 6.3.5.5). Catalysed by carbamoyl-phosphate synthase large subunit: carB (RGE_33290); carbamoyl-phosphate synthase small subunit: carA (RGE_33300).
(2) Carbamoyl phosphate => N-Carbamoyl-L-aspartate. Carbamoyl phosphate + L-Aspartate <=> Orthophosphate + N-Carbamoyl-L-aspartate (R01397, EC 2.1.3.2). Catalysed by aspartate carbamoyltransferase catalytic subunit: pyrB (RGE_42000).
(3) N-Carbamoyl-L-aspartate => (S)-Dihydroorotate. (S)-Dihydroorotate + H2O <=> N-Carbamoyl-L-aspartate (R01993, EC 3.5.2.3). Catalysed by dihydroorotase: pyrC (RGE_09370), RGE_41990.
(4) (S)-Dihydroorotate => Orotate. (S)-Dihydroorotate + Quinone <=> Orotate + Hydroquinone (R01868, EC 1.3.5.2). Catalysed by dihydroorotate dehydrogenase: pyrD (RGE_16150).
(5) Orotate + 5-Phospho-alpha-D-ribose 1-diphosphate => Orotidine 5'-phosphate. Orotidine 5'-phosphate + Diphosphate <=> Orotate + 5-Phospho-alpha-D-ribose 1-diphosphate (R01870, EC 2.4.2.10). Catalysed by orotate phosphoribosyltransferase: pyrE (RGE_46720).
(6) Orotidine 5'-phosphate => UMP. Orotidine 5'-phosphate <=> UMP + CO2 (R00965, EC 4.1.1.23). Catalysed by orotidine-5'-phosphate decarboxylase: pyrF (RGE_45870).

## Pyridoxal phosphate biosynthesis, erythrose-4P => pyridoxal-P (module M00124, partly present)
(1) D-Erythrose 4-phosphate <=> 4-Phospho-D-erythronate. Reaction R01825. No gene is listed for this step.
(2) 4-Phospho-D-erythronate <=> 2-Oxo-3-hydroxy-4-phosphobutanoate. Reaction R04210. No gene is listed for this step.
(3) 2-Oxo-3-hydroxy-4-phosphobutanoate <=> O-Phospho-4-hydroxy-L-threonine. O-Phospho-4-hydroxy-L-threonine + 2-Oxoglutarate <=> 2-Oxo-3-hydroxy-4-phosphobutanoate + L-Glutamate (R05085, EC 2.6.1.52). Catalysed by phosphoserine aminotransferase: serC (RGE_11820).
(4) O-Phospho-4-hydroxy-L-threonine => 2-Amino-3-oxo-4-phosphonooxybutyrate. O-Phospho-4-hydroxy-L-threonine + NAD+ <=> 2-Amino-3-oxo-4-phosphonooxybutyrate + NADH + H+ (R05681, EC 1.1.1.262). Catalysed by 4-hydroxythreonine-4-phosphate dehydrogenase: pdxA (RGE_10450).
(5) 2-Amino-3-oxo-4-phosphonooxybutyrate => 3-Amino-2-oxopropyl phosphate. 2-Amino-3-oxo-4-phosphonooxybutyrate <=> 3-Amino-2-oxopropyl phosphate + CO2 (R07406, EC 1.1.1.262). Catalysed by 4-hydroxythreonine-4-phosphate dehydrogenase: pdxA.
(6) 3-Amino-2-oxopropyl phosphate => Pyridoxine phosphate. 3-Amino-2-oxopropyl phosphate + 1-Deoxy-D-xylulose 5-phosphate <=> Pyridoxine phosphate + Orthophosphate + 2 H2O (R05838, EC 2.6.99.2). Catalysed by pyridoxine 5-phosphate synthase: pdxJ (RGE_40960).
(7) Pyridoxine phosphate => Pyridoxal phosphate. Pyridoxine phosphate + Oxygen <=> Hydrogen peroxide + Pyridoxal phosphate (R00278, EC 1.4.3.5). Catalysed by pyridoxamine 5'-phosphate oxidase: pdxH (RGE_34500), RGE_41590.

## NAD biosynthesis, tryptophan => quinolinate => NAD (module M00912, partly present)
(1) L-Tryptophan => L-Formylkynurenine. Reaction R00678. No gene is listed for this step.
(2) L-Formylkynurenine => L-Kynurenine. L-Formylkynurenine + H2O <=> Formate + L-Kynurenine (R01959, EC 3.5.1.9). Catalysed by arylformamidase: RGE_31070; arylformamidase: RGE_13230.
(3) L-Kynurenine => 3-Hydroxy-L-kynurenine. Reaction R01960. No gene is listed for this step.
(4) 3-Hydroxy-L-kynurenine => 3-Hydroxyanthranilate. 3-Hydroxy-L-kynurenine + H2O <=> 3-Hydroxyanthranilate + L-Alanine (R02668, EC 3.7.1.3). Catalysed by kynureninase: kynU (RGE_13220).
(5) 3-Hydroxyanthranilate => 2-Amino-3-carboxymuconate semialdehyde. Reaction R02665. No gene is listed for this step.
(6) 2-Amino-3-carboxymuconate semialdehyde => Quinolinate. Quinolinate + H2O <=> 2-Amino-3-carboxymuconate semialdehyde (R04293). Non-enzymatic.
(7) Quinolinate => Nicotinate D-ribonucleotide. Reaction R03348 (nadC), as in step 3 of module M00115.
(8) Nicotinate D-ribonucleotide => Deamino-NAD+. Reaction R03005 (nadD), as in step 4 of module M00115.
(9) Deamino-NAD+ => NAD+. Reaction R00257 (nadE), as in step 5 of module M00115.

## Pantothenate biosynthesis, valine/L-aspartate => pantothenate (module M00119, partly present)
(1) L-Valine <=> 3-Methyl-2-oxobutanoic acid. L-Valine + 2-Oxoglutarate <=> 3-Methyl-2-oxobutanoic acid + L-Glutamate (R01214, EC 2.6.1.42). Catalysed by branched-chain amino acid aminotransferase: ilvE (RGE_01640), RGE_12190.
(2) 3-Methyl-2-oxobutanoic acid => 2-Dehydropantoate. 5,10-Methylenetetrahydrofolate + 3-Methyl-2-oxobutanoic acid + H2O <=> Tetrahydrofolate + 2-Dehydropantoate (R01226, EC 2.1.2.11). Catalysed by 3-methyl-2-oxobutanoate hydroxymethyltransferase: panB (RGE_19400).
(3) 2-Dehydropantoate => (R)-Pantoate. (R)-Pantoate + NADP+ <=> 2-Dehydropantoate + NADPH + H+ (R02472, EC 1.1.1.169). Catalysed by 2-dehydropantoate 2-reductase: apbA (RGE_16620), apbA (RGE_20740), apbA (RGE_28980).
(4) New starting compound: L-Aspartate => beta-Alanine. Reaction R00489. No gene is listed for this step.
(5) (R)-Pantoate + beta-Alanine => Pantothenate. ATP + (R)-Pantoate + beta-Alanine <=> AMP + Diphosphate + Pantothenate (R02473, EC 6.3.2.1). Catalysed by pantoate--beta-alanine ligase: panC (RGE_19410).

## Methanofuran biosynthesis (module M00935, partly present)
(1) D-Glyceraldehyde 3-phosphate => (5-Formylfuran-3-yl)methyl phosphate. (5-Formylfuran-3-yl)methyl phosphate + Orthophosphate + 2 H2O <=> 2 D-Glyceraldehyde 3-phosphate (R10935, EC 4.2.3.153). Catalysed by (5-formylfuran-3-yl)methyl phosphate synthase: RGE_40330.
(2) (5-Formylfuran-3-yl)methyl phosphate => [5-(Aminomethyl)furan-3-yl]methyl phosphate. Reaction R11038. No gene is listed for this step.
(3) [5-(Aminomethyl)furan-3-yl]methyl phosphate => [5-(Aminomethyl)furan-3-yl]methyl diphosphate. [5-(Aminomethyl)furan-3-yl]methyl phosphate + ATP <=> [5-(Aminomethyl)furan-3-yl]methyl diphosphate + ADP (R11039, EC 2.7.4.31). Catalysed by 5-(aminomethyl)-3-furanmethanol phosphate kinase: RGE_40340.
(4) New starting compound: L-Tyrosine => Tyramine. Reaction R00736. No gene is listed for this step.
(5) Tyramine => gamma-Glutamyltyramine. ATP + Tyramine + L-Glutamate <=> ADP + Orthophosphate + gamma-Glutamyltyramine (R10902, EC 6.3.4.24). Catalysed by tyramine---L-glutamate ligase: RGE_40360.
(6) [5-(Aminomethyl)furan-3-yl]methyl diphosphate + gamma-Glutamyltyramine => (4-{4-[2-(gamma-L-Glutamylamino)ethyl]phenoxymethyl}furan-2-yl)methanamine. [5-(Aminomethyl)furan-3-yl]methyl diphosphate + gamma-Glutamyltyramine <=> (4-{4-[2-(gamma-L-Glutamylamino)ethyl]phenoxymethyl}furan-2-yl)methanamine + Diphosphate (R11040, EC 2.5.1.131). Catalysed by (4-(4-[2-(gamma-L-glutamylamino)ethyl]phenoxymethyl)furan-2-yl)methanamine synthase: RGE_40350.

## Thiamine biosynthesis, archaea, AIR (+ NAD+) => TMP/TPP (module M00896, partly present)
(1) Glycine + NAD+ => ADP-5-ethyl-4-methylthiazole-2-carboxylate. Reaction R12026. No gene is listed for this step.
(2) ADP-5-ethyl-4-methylthiazole-2-carboxylate => 2-(2-Carboxy-4-methylthiazol-5-yl)ethyl phosphate. Reaction R10711. No gene is listed for this step.
(3) New starting compound: Aminoimidazole ribotide => 4-Amino-2-methyl-5-(phosphooxymethyl)pyrimidine. Aminoimidazole ribotide + S-Adenosyl-L-methionine <=> 4-Amino-2-methyl-5-(phosphooxymethyl)pyrimidine + 5'-Deoxyadenosine + L-Methionine + Formate + CO (R03472, EC 4.1.99.17). Catalysed by phosphomethylpyrimidine synthase: thiC (RGE_35570).
(4) 4-Amino-2-methyl-5-(phosphooxymethyl)pyrimidine => 4-Amino-5-hydroxymethyl-2-methylpyrimidine diphosphate. ATP + 4-Amino-2-methyl-5-(phosphooxymethyl)pyrimidine <=> ADP + 4-Amino-5-hydroxymethyl-2-methylpyrimidine diphosphate (R04509, EC 2.7.4.7). Catalysed by hydroxymethylpyrimidine/phosphomethylpyrimidine kinase: thiD (RGE_41680), RGE_42130.
(5) 4-Amino-5-hydroxymethyl-2-methylpyrimidine diphosphate + 2-(2-Carboxy-4-methylthiazol-5-yl)ethyl phosphate => Thiamin monophosphate. 4-Amino-5-hydroxymethyl-2-methylpyrimidine diphosphate + 2-(2-Carboxy-4-methylthiazol-5-yl)ethyl phosphate <=> Thiamin monophosphate + Diphosphate + CO2 (R10712, EC 2.5.1.3). Catalysed by thiamine-phosphate pyrophosphorylase: thiE (RGE_41690).
(6) Thiamin monophosphate => Thiamin diphosphate. ATP + Thiamin monophosphate <=> ADP + Thiamin diphosphate (R00617, EC 2.7.4.16). Catalysed by thiamine-monophosphate kinase: thiL (RGE_45220).

## Further reactions
* Coproporphyrin III => Fe-coproporphyrin III. Fe-coproporphyrin III + 2 H+ <=> Coproporphyrin III + Fe2+ (R11329, EC 4.99.1.9). Catalysed by protoporphyrin/coproporphyrin ferrochelatase: hemH.
* D-Glucose 1-phosphate => UDP-glucose. UTP + D-Glucose 1-phosphate <=> Diphosphate + UDP-glucose (R00289, EC 2.7.7.9). Catalysed by UTP--glucose-1-phosphate uridylyltransferase: galU (RGE_33980).
* UDP-glucose => UDP-glucuronate. UDP-glucose + H2O + 2 NAD+ <=> UDP-glucuronate + 2 NADH + 2 H+ (R00286, EC 1.1.1.22). Catalysed by UDPglucose 6-dehydrogenase: ugd (RGE_10850).
* Thiamin monophosphate => Thiamine. Thiamin monophosphate + H2O <=> Thiamine + Orthophosphate (R02135, EC 3.1.3.1). Catalysed by alkaline phosphatase: RGE_05880, RGE_39570.
* Dethiobiotin => Biotin. Dethiobiotin + Sulfur donor + 2 S-Adenosyl-L-methionine + 2 e- + 2 H+ <=> Biotin + 2 L-Methionine + 2 5'-Deoxyadenosine (R01078, EC 2.8.1.6). Catalysed by biotin synthase: bioB (RGE_12420).
* Siroheme => 12,18-Didecarboxysiroheme. Siroheme <=> 12,18-Didecarboxysiroheme + 2 CO2 (R12000, EC 4.1.1.111). Catalysed by siroheme decarboxylase: nirDL (RGE_06620), nirG (RGE_06630), nirH (RGE_06640).
* Chorismate => 4-Amino-4-deoxychorismate. Chorismate + L-Glutamine <=> 4-Amino-4-deoxychorismate + L-Glutamate (R01716, EC 2.6.1.85). Catalysed by para-aminobenzoate synthetase / 4-amino-4-deoxychorismate lyase: RGE_40440.
* 4-Amino-4-deoxychorismate => 4-Aminobenzoate. 4-Amino-4-deoxychorismate <=> 4-Aminobenzoate + Pyruvate (R05553, EC 4.1.3.38). Catalysed by para-aminobenzoate synthetase / 4-amino-4-deoxychorismate lyase: RGE_40440.
* Phylloquinone => Phylloquinol. Phylloquinone + NADH + H+ <=> Phylloquinol + NAD+ (R03816, EC 1.6.5.2). Catalysed by NAD(P)H dehydrogenase (quinone): RGE_23910; NAD(P)H dehydrogenase (quinone): RGE_20750.
* Heme => Heme O. Heme + H2O + trans,trans-Farnesyl diphosphate <=> Heme O + Diphosphate (R07411, EC 2.5.1.141). Catalysed by heme o synthase: ctaB (RGE_41780).
* Heme O => Heme A. Heme O + H2O + 2 Acceptor <=> Heme A + 2 Reduced acceptor (R07412, EC 1.17.99.9). Catalysed by heme a synthase: ctaA (RGE_41790).
* GTP => 7,8-Dihydroneopterin 3'-triphosphate. GTP + H2O <=> 7,8-Dihydroneopterin 3'-triphosphate + Formate (R00424, EC 3.5.4.16). Catalysed by GTP cyclohydrolase IA: folE; GTP cyclohydrolase IB: RGE_16700.
* 4-Methyl-5-(2-phosphooxyethyl)thiazole + 4-Amino-5-hydroxymethyl-2-methylpyrimidine diphosphate => Thiamin monophosphate. 4-Amino-5-hydroxymethyl-2-methylpyrimidine diphosphate + 4-Methyl-5-(2-phosphooxyethyl)thiazole <=> Diphosphate + Thiamin monophosphate (R03223, EC 2.5.1.3). Catalysed by thiamine-phosphate pyrophosphorylase: thiE.
* Menaquinone => Menaquinol. Menaquinone + H+ + NADH <=> Menaquinol + NAD+ (R02964, EC 1.6.5.2). Catalysed by NAD(P)H dehydrogenase (quinone): RGE_23910; NAD(P)H dehydrogenase (quinone): RGE_20750.
* NAD+ => NADP+. ATP + NAD+ <=> ADP + NADP+ (R00104, EC 2.7.1.23). Catalysed by NAD+ kinase: ppnK (RGE_08810).
* Dihydrofolate <=> Folate. Dihydrofolate + NAD+ <=> Folate + NADH + H+ (R02235, EC 1.5.1.3). Catalysed by dihydrofolate reductase: folA.
* Folate => Tetrahydrofolate. Tetrahydrofolate + 2 NAD+ <=> Folate + 2 NADH + 2 H+ (R00937, EC 1.5.1.3). Catalysed by dihydrofolate reductase: folA.
* Tetrahydrofolate <=> THF-L-glutamate. ATP + Tetrahydrofolate + L-Glutamate <=> ADP + Orthophosphate + THF-L-glutamate (R00942, EC 6.3.2.17). Catalysed by dihydrofolate synthase / folylpolyglutamate synthase: folC.
* Folate => Tetrahydrofolate. Tetrahydrofolate + 2 NADP+ <=> Folate + 2 NADPH + 2 H+ (R00940, EC 1.5.1.3). Catalysed by dihydrofolate reductase: folA.
* Dihydrofolate <=> Folate. Dihydrofolate + NADP+ <=> Folate + NADPH + H+ (R02236, EC 1.5.1.3). Catalysed by dihydrofolate reductase: folA.
* UDP-glucuronate <=> UDP-D-galacturonate (R01385, EC 5.1.3.6). Catalysed by UDP-glucuronate 4-epimerase: RGE_03970.
* 4-Amino-5-hydroxymethyl-2-methylpyrimidine => 4-Amino-2-methyl-5-(phosphooxymethyl)pyrimidine. ATP + 4-Amino-5-hydroxymethyl-2-methylpyrimidine <=> ADP + 4-Amino-2-methyl-5-(phosphooxymethyl)pyrimidine (R03471, EC 2.7.1.49). Catalysed by hydroxymethylpyrimidine/phosphomethylpyrimidine kinase: thiD, RGE_42130.
* 5-(2-Hydroxyethyl)-4-methylthiazole => 4-Methyl-5-(2-phosphooxyethyl)thiazole. ATP + 5-(2-Hydroxyethyl)-4-methylthiazole <=> ADP + 4-Methyl-5-(2-phosphooxyethyl)thiazole (R04448, EC 2.7.1.50). Catalysed by hydroxyethylthiazole kinase: thiM (RGE_41700).
* Enzyme N6-(dihydrolipoyl)lysine <=> Enzyme N6-(lipoyl)lysine. Enzyme N6-(dihydrolipoyl)lysine + NAD+ <=> Enzyme N6-(lipoyl)lysine + NADH + H+ (R07618, EC 1.8.1.4). Catalysed by dihydrolipoyl dehydrogenase: lpdA (RGE_23670), odhL (RGE_27720).
* L-Methionine => S-Adenosyl-L-methionine. Orthophosphate + Diphosphate + S-Adenosyl-L-methionine <=> ATP + L-Methionine + H2O (R00177, EC 2.5.1.6). Catalysed by S-adenosylmethionine synthetase: metK (RGE_05090).
* Nicotinate => Nicotinate D-ribonucleotide. Nicotinate D-ribonucleotide + Diphosphate + ADP + Orthophosphate <=> Nicotinate + 5-Phospho-alpha-D-ribose 1-diphosphate + ATP + H2O + H+ (R01724, EC 6.3.4.21). Catalysed by nicotinate phosphoribosyltransferase: pncB (RGE_36310).
* Cob(I)alamin => Cobamide coenzyme. ATP + Cob(I)alamin <=> Triphosphate + Cobamide coenzyme (R01492, EC 2.5.1.17). Catalysed by cob(I)alamin adenosyltransferase: cobO.
* 3-(4-Hydroxyphenyl)pyruvate => Homogentisate. 3-(4-Hydroxyphenyl)pyruvate + Oxygen <=> Homogentisate + CO2 (R02521, EC 1.13.11.27). Catalysed by 4-hydroxyphenylpyruvate dioxygenase: hpd (RGE_06290).
* 5,6,7,8-Tetrahydromethanopterin => Tetrahydrosarcinapterin. ATP + 5,6,7,8-Tetrahydromethanopterin + L-Glutamate <=> ADP + Orthophosphate + Tetrahydrosarcinapterin (R09594, EC 6.3.2.33). Catalysed by tetrahydromethanopterin:alpha-L-glutamate ligase: rimK (RGE_40260).
* L-Cysteine => [Enzyme]-S-sulfanylcysteine. [Enzyme]-cysteine + L-Cysteine <=> [Enzyme]-S-sulfanylcysteine + L-Alanine (R07460, EC 2.8.1.7). Catalysed by cysteine desulfurase: iscS (RGE_15420), nifS (RGE_42750), iscS (RGE_43040).
* Reduced FMN => Dimethylbenzimidazole. Reduced FMN + Oxygen <=> Dimethylbenzimidazole + D-Erythrose 4-phosphate + H2O (R09083, EC 1.13.11.79). Catalysed by 5,6-dimethylbenzimidazole synthase: RGE_38910.
* 7,8-Dihydromethanopterin => 5,6,7,8-Tetrahydromethanopterin. 5,6,7,8-Tetrahydromethanopterin + Acceptor <=> 7,8-Dihydromethanopterin + Reduced acceptor (R10802, EC 1.5.99.15). Catalysed by dihydromethanopterin reductase (acceptor): RGE_40310.
* 7,8-Dihydrobiopterin => Tetrahydrobiopterin. Tetrahydrobiopterin + NADP+ <=> 7,8-Dihydrobiopterin + NADPH + H+ (R11765, EC 1.5.1.3). Catalysed by dihydrofolate reductase: folA.
* THF-polyglutamate <=> THF-polyglutamate. ATP + THF-polyglutamate(n) + L-Glutamate <=> ADP + Orthophosphate + THF-polyglutamate(n+1) (R04241, EC 6.3.2.17). Catalysed by dihydrofolate synthase / folylpolyglutamate synthase: folC.

## Other genes on the map
* RGE_03860: sterol-binding domain protein [K24843]

## Modules complete in this genome
* Tetrahydrofolate biosynthesis, GTP => THF (M00126)
* Adenine ribonucleotide biosynthesis, IMP => ADP,ATP (M00049)
* Pyrimidine ribonucleotide biosynthesis, UMP => UDP/UTP,CDP/CTP (M00052)
* C1-unit interconversion, prokaryotes (M00140)
* NAD biosynthesis, aspartate => quinolinate => NAD (M00115)
* Glutathione biosynthesis, glutamate => glutathione (M00118)
* Coenzyme A biosynthesis, pantothenate => CoA (M00120)
* Heme biosynthesis, plants and bacteria, glutamate => heme (M00121)
* Cobalamin biosynthesis, cobyrinate a,c-diamide => cobalamin (M00122)
* Lipoic acid biosynthesis, plants and bacteria, octanoyl-ACP => dihydrolipoyl-E2/H (M00881)
* Molybdenum cofactor biosynthesis, GTP => molybdenum cofactor (M00880)
* Ubiquinone biosynthesis, O2-independent, prokaryotes, chorismate (+ polyprenyl-PP) => ubiquinol (M00989)
